Path2Models BMID000000142290: Pyruvate metabolism
Organism: Deinococcus gobiensis (strain DSM 21396 / JCM 16679 / CGMCC 1.7299 / I-0)
34 reactions and 42 genes.
The model assigns no subsystems; reactions are grouped by the KEGG pathway of their KEGG reaction, so a group may be only a fragment of its pathway. Arrows are two-way because the pipeline did not curate directions.

1. Acetyl-CoA:acetyl-CoA C-acetyltransferase (MNXR341_i), EC 2.3.1.16, 2.3.1.9
   CoA + acetoacetyl-CoA(4-) <-> 2 acetyl-CoA(4-)  (intracellular)
   Genes: DGo_CA1206 or DGo_CA1669 or DGo_CA2275
   KEGG R00238

2. acetyl-CoA:enzyme N6-(dihydrolipoyl)lysine S-acetyltransferase (MNXR15075_i), EC 2.3.1.12
   dihydrolipoylprotein + acetyl-CoA(4-) <-> CoA + [Dihydrolipoyllysine-residue acetyltransferase] S-acetyldihydrolipoyllysine  (intracellular)
   Genes: DGo_CA0088 or DGo_CA0541 or DGo_CA0210 or DGo_CA0358 or DGo_CA0540 or DGo_CA2091 or DGo_CA2092
   KEGG R02569

3. R03270 (MNXR59470_i), EC 1.2.4.1
   H(+) + [Dihydrolipoyllysine-residue acetyltransferase] S-acetyldihydrolipoyllysine + Thiamine diphosphate <-> 2-Hydroxyethyl-ThPP + Enzyme N6-(lipoyl)lysine  (intracellular)
   Genes: DGo_CA0540 or DGo_CA2091 or DGo_CA2092 or DGo_CA0088 or DGo_CA0210 or DGo_CA0358 or DGo_CA0541
   KEGG R03270

4. pyruvate:thiamin diphosphate acetaldehydetransferase (decarboxylating) (MNXR59103_i), EC 1.2.4.1, 2.2.1.6, 4.1.1.1
   H(+) + H(+) + pyruvate + Thiamine diphosphate <-> CO(2) + 2-Hydroxyethyl-ThPP  (intracellular)
   Genes: DGo_CA0540 or DGo_CA2091 or DGo_CA2092 or DGo_CA1927 or DGo_CA1928 or DGo_CA0088 or DGo_CA0210 or DGo_CA0358 or DGo_CA0541
   KEGG R00014

5. ATP:oxaloacetate carboxy-lyase (transphosphorylating;phosphoenolpyruvate-forming) (MNXR4383_i), EC 4.1.1.49
   CO(2) + ADP + phosphoenolpyruvate <-> ATP + oxaloacetate  (intracellular)
   Genes: DGo_CA1649 or DGo_CA1493
   KEGG R00341

6. (S)-malate:NAD+ oxidoreductase (MNXR3464_i), EC 1.1.1.299, 1.1.1.37, 1.1.1.38
   H(+) + NADH(2-) + oxaloacetate <-> NAD(+) + (S)-malate  (intracellular)
   Genes: DGo_CA2493
   KEGG R00342

7. (S)-malate hydro-lyase (fumarate-forming) (MNXR2338_i), EC 4.2.1.2
   H2O + fumarate(2-) <-> (S)-malate  (intracellular)
   Genes: DGo_CA0072
   KEGG R01082

8. (S)-malate:NAD+ oxidoreductase (decarboxylating) (MNXR3470_i), EC 1.1.1.38, 1.1.1.39, 1.1.1.40, 4.1.1.3
   NAD(+) + (S)-malate <-> NADH(2-) + CO(2) + pyruvate  (intracellular)
   Genes: DGo_CA2499
   KEGG R00214

9. phosphate:oxaloacetate carboxy-lyase (adding phosphate;phosphoenolpyruvate-forming) (MNXR4381_i), EC 4.1.1.31
   H(+) + oxaloacetate + phosphate <-> CO(2) + H2O + phosphoenolpyruvate  (intracellular)
   Genes: DGo_CA1493 or DGo_CA1649
   KEGG R00345

10. pyruvate:ferredoxin 2-oxidoreductase (CoA-acetylating) (MNXR56605_i), EC 1.2.7.-, 1.2.7.1
   H(+) + CO(2) + reduced ferredoxin + acetyl-CoA(4-) <-> CoA + oxidized ferredoxin + pyruvate  (intracellular)
   Genes: DGo_CA0088 or DGo_CA0210 or DGo_CA0358 or DGo_CA0540 or DGo_CA0541 or DGo_CA2091 or DGo_CA2092
   KEGG R01196

11. (S)-Lactate:NAD+ oxidoreductase (MNXR3215_i), EC 1.1.1.27
   H(+) + NADH(2-) + pyruvate <-> (S)-lactate + NAD(+)  (intracellular)
   Genes: DGo_CA0009
   KEGG R00703

12. (S)-Lactate:ferricytochrome-c 2-oxidoreductase (MNXR3190_i), EC 1.1.2.3
   2 H(+) + pyruvate + 2 ferrocytochrome c <-> (S)-lactate + 2 ferricytochrome c  (intracellular)
   Genes: DGo_CA0009
   KEGG R00196

13. (S)-Lactate:oxaloacetate oxidoreductase (MNXR6946_i), EC 1.1.99.7
   pyruvate + (S)-malate <-> (S)-lactate + oxaloacetate  (intracellular)
   Genes: DGo_CA0009
   KEGG R01447

14. GTP:oxaloacetate carboxy-lyase (adding GTP;phosphoenolpyruvate-forming) (MNXR55831_i), EC 4.1.1.32
   H(+) + oxaloacetate + GTP <-> CO(2) + GDP(2-) + phosphoenolpyruvate  (intracellular)
   Genes: DGo_CA1493 or DGo_CA1649
   KEGG R00431

15. ITP:oxaloacetate carboxy-lyase (adding ITP; phosphoenolpyruvate-forming) (MNXR57656_i), EC 4.1.1.32, 4.1.1.49
   H(+) + CO(2) + phosphoenolpyruvate + IDP <-> ITP(3-) + oxaloacetate  (intracellular)
   Genes: DGo_CA1493 or DGo_CA1649
   KEGG R00726

16. (S)-malate:NADP+ oxidoreductase (MNXR3468_i), EC 1.1.1.299, 1.1.1.82
   H(+) + oxaloacetate + NADPH <-> NADP(+) + (S)-malate  (intracellular)
   Genes: DGo_CA2493
   KEGG R00343

17. acetyl-CoA:glyoxylate C-acetyltransferase (thioester-hydrolysing, carboxymethyl-forming) (MNXR3388_i), EC 2.3.3.9, 4.1.3.2
   H2O + acetyl-CoA(4-) + glyoxylate <-> H(+) + CoA + (S)-malate  (intracellular)
   Genes: DGo_PA0225 or DGo_PA0229
   KEGG R00472

18. ATP:pyruvate 2-O-phosphotransferase (MNXR4545_i), EC 2.7.1.40
   pyruvate + ATP <-> H(+) + ADP + phosphoenolpyruvate  (intracellular)
   Genes: DGo_CA0004 or DGo_CA0408 or DGo_PB0315
   KEGG R00200

19. ATP:pyruvate,water phosphotransferase (MNXR4414_i), EC 2.7.9.2
   H2O + pyruvate + ATP <-> 2 H(+) + AMP + phosphoenolpyruvate + phosphate  (intracellular)
   Genes: DGo_PB0315 or DGo_CA0004
   KEGG R00199

20. NTP:pyruvate O2-phosphotransferase (MNXR15015_i), EC 2.7.1.40
   pyruvate + ribonucleoside triphosphate <-> ribonucleoside diphosphate + phosphoenolpyruvate  (intracellular)
   Genes: DGo_CA0004 or DGo_PB0315
   KEGG R02320

21. enzyme N6-(dihydrolipoyl)lysine:NAD+ oxidoreductase (MNXR60456_i), EC 1.8.1.4
   H(+) + NADH(2-) + Enzyme N6-(lipoyl)lysine <-> dihydrolipoylprotein + NAD(+)  (intracellular)
   Genes: DGo_CA0210 or DGo_CA0358 or DGo_CA0117 or DGo_CA0118 or DGo_CA0085 or DGo_CA0086 or DGo_CA0088 or DGo_CA0540 or DGo_CA0541 or DGo_CA2091 or DGo_CA2092
   KEGG R07618

22. Acetyl-CoA:formate C-acetyltransferase (MNXR4175_i), EC 1.97.1.4, 2.3.1.54
   CoA + pyruvate <-> acetyl-CoA(4-) + formate  (intracellular)
   Genes: DGo_CA0088 or DGo_CA0210 or DGo_CA0358 or DGo_CA0540 or DGo_CA0541 or DGo_CA2091 or DGo_CA2092
   KEGG R00212

23. acetyl-CoA:3-methyl-2-oxobutanoate C-acetyltransferase (thioester-hydrolysing, carboxymethyl-forming) (MNXR3135_i), EC 2.3.3.13, 4.1.3.12
   H2O + acetyl-CoA(4-) + 3-methyl-2-oxobutanoate <-> H(+) + CoA + (2S)-2-isopropylmalate(2-)  (intracellular)
   Genes: DGo_CA1931
   KEGG R01213

24. acetyl-CoA:2-oxoglutarate C-acetyltransferase (thioester-hydrolysing, carboxymethyl forming) (MNXR2925_i), EC 2.3.3.14, 4.1.3.21
   H2O + 2-oxoglutarate + acetyl-CoA(4-) <-> H(+) + (2R)-homocitrate + CoA  (intracellular)
   Genes: DGo_CA1416
   KEGG R00271

25. acetyl-CoA:phosphate acetyltransferase (MNXR4502_i), EC 2.3.1.8
   CoA + acetyl phosphate(2-) <-> acetyl-CoA(4-) + phosphate  (intracellular)
   Genes: DGo_CA0065
   KEGG R00230

26. acetyl adenylate:CoA acetyltransferase (MNXR56276_i), EC 6.2.1.1
   H(+) + AMP + acetyl-CoA(4-) <-> CoA + acetyl AMP  (intracellular)
   Genes: DGo_CA0257
   KEGG R00236

27. ATP:acetate adenylyltransferase (MNXR56306_i), EC 6.2.1.1
   H(+) + acetate + ATP <-> diphosphate(3-) + acetyl AMP  (intracellular)
   Genes: DGo_CA0257
   KEGG R00316

28. diphosphate:acetate phosphotransferase (MNXR8294_i), EC 2.7.2.12
   acetyl phosphate(2-) + phosphate <-> diphosphate(3-) + acetate  (intracellular)
   Genes: DGo_CA0064
   KEGG R00320

29. ATP:acetate phosphotransferase (MNXR390_i), EC 2.7.2.1, 2.7.2.15
   acetyl phosphate(2-) + ADP <-> acetate + ATP  (intracellular)
   Genes: DGo_CA0064
   KEGG R00315

30. Acetyl phosphate phosphohydrolase (MNXR461_i), EC 3.6.1.7
   H2O + acetyl phosphate(2-) <-> H(+) + acetate + phosphate  (intracellular)
   Genes: DGo_CA1240
   KEGG R00317

31. Acetate:CoA ligase (ADP-forming) (MNXR9724_i), EC 6.2.1.13
   CoA + acetate + ATP <-> acetyl-CoA(4-) + ADP + phosphate  (intracellular)
   Genes: DGo_CA0257
   KEGG R00229

32. Acetyl-CoA:carbon-dioxide ligase (ADP-forming) (MNXR358_i), EC 6.4.1.2
   H(+) + malonyl-CoA(5-) + ADP + phosphate <-> acetyl-CoA(4-) + ATP + bicarbonate  (intracellular)
   Genes: DGo_CA0230 or DGo_CA0231 or DGo_CA2481 or DGo_CA2482
   KEGG R00742

33. (R)-S-Lactoylglutathione hydrolase (MNXR2772_i), EC 3.1.2.6
   H(+) + (R)-lactate + glutathione <-> (R)-S-lactoylglutathionate(1-) + H2O  (intracellular)
   Genes: DGo_PB0301
   KEGG R01736

34. Succinate:ubiquinone oxidoreductase (MNXR35686_i), EC 1.3.5.1
   succinate(2-) + Ubiquinone <-> Ubiquinol + fumarate(2-)  (intracellular)
   Genes: DGo_CA1391 or DGo_CA1392 or DGo_CA1393 or DGo_CA1394
   KEGG R02164

Genes: DGo_CA0540, DGo_CA2091, DGo_CA2092, DGo_CA1927, DGo_CA1928, DGo_CA0088, DGo_CA0210, DGo_CA0358, DGo_CA0541, DGo_CA0009, DGo_CA0004, DGo_CA0408, DGo_PB0315, DGo_CA0117, DGo_CA0118, DGo_CA0085, DGo_CA0086, DGo_CA1649, DGo_CA1493, DGo_CA0072, DGo_CA2493, DGo_CA1206, DGo_CA1669, DGo_CA2275, DGo_CA1931, DGo_CA1416, DGo_CA0065, DGo_CA0064, DGo_PB0301, DGo_CA2499, DGo_PA0225, DGo_PA0229, DGo_CA0257, DGo_CA0230, DGo_CA0231, DGo_CA2481, DGo_CA2482, DGo_CA1240, DGo_CA1391, DGo_CA1392, DGo_CA1393, DGo_CA1394